1321939.6 (emmamglass/PATHGENN): Exchange and demand reactions
Organism: Helicobacter pylori UM037
54 reactions.

Boundary reactions, extracellular, both ways: Na+; L-Asparagine; K+; D-Fructose; Citrate; 2-Oxoglutarate; L-Phenylalanine; Oxalate; L-Leucine; L-Valine; L-Tryptophan; Adenosine; PAN; Guanosine; Thiamin; Riboflavin; Folate; Nitrate; Tetrathionate; L-Histidine; Ca2+; Deoxycytidine; L-Proline; L-Tyrosine; Co2+; Mg; L-Threonine; Nicotinamide; L-Cysteine; Mn2+; L-Alanine; Cl-; Citrulline; Oxaloacetate; BIOT; Fe2+; N2; Pyridoxol; Phosphate; L-Methionine; H+; H2O; methymenaquinol 7; Nitrite; L-Arginine; L-Aspartate; L-Glutamine; L-Glutamate; Glycine; L-Isoleucine; L-Lysine; L-Serine; D-Glucose.
Boundary reactions, cytosol, leaves the system: Biomass.